One subsystem of Nogales2008 - Genome-scale metabolic network of Pseudomonas putida (iJN746) (ankueken/concordant_complexes), a genome-scale metabolic model of Pseudomonas putida KT2440: 3 reactions and 4 genes.
The model file names no subsystems; reactions are grouped by the subsystem or pathway that their identifiers have in BiGG, VMH, KEGG or MetaCyc, so a group may be only a fragment of its pathway.

1. dehydrogluconokinase, EC 2.7.1.13
   2-Dehydro-D-gluconate + ATP + 2 H+ => 6-Phospho-2-dehydro-D-gluconate + ADP  (cytosol)
   Genes: PP_3378

2. phosphogluconate 2-dehydrogenase, EC 1.1.1.43
   6-Phospho-2-dehydro-D-gluconate + NADPH <=> 6-Phospho-D-gluconate + 2 H+ + NADP+  (cytosol)
   Genes: PP_3376

3. gluconate 2-dehydrogenase (periplasm), EC 1.1.99.3
   FAD [cytosol] + D-Gluconate [periplasm] <=> 2-Dehydro-D-gluconate [periplasm] + FADH2 [cytosol]
   Genes: PP_3383 and PP_3382

Subsystem: Glycolysis